Benzoate degradation in an organism or community that the file does not name
Subsystem of BPE_RA1 (Devlin-Moyer/macaw), a genome-scale metabolic model of an organism or community that the file does not name. It holds 19 reactions and 51 genes.

1. 4-hydroxy-4-methyl-2-oxoglutarate pyruvate-lyase (pyruvate-forming), EC 4.1.3.17
   Parapyruvate ⇌ 2 Pyruvate  (system)
   Genes: BP1186

2. 4-carboxy-4-hydroxy-2-oxoadipate oxaloacetate-lyase (pyruvate-forming), EC 4.1.3.17
   4-Carboxy-4-hydroxy-2-oxoadipate ⇌ Pyruvate + Oxaloacetate  (system)
   Genes: BP1186

3. 2,3-dihydroxybenzoate carboxy-lyase, EC 4.1.1.46
   2,3-Dihydroxybenzoate ⇌ CO2 + Catechol  (system)
   Genes: BP0578

4. (S)-3-Hydroxybutanoyl-CoA:NADP+ oxidoreductase, EC 1.1.1.157
   NADP+ + (S)-3-Hydroxybutanoyl-CoA ⇌ NADPH + H+ + Acetoacetyl-CoA  (system)
   Genes: BP0217

5. 2-hydroxymuconate semialdehyde:NAD+ 6-oxidoreductase, EC 1.2.1.85
   H2O + NAD+ + 2-Hydroxymuconate semialdehyde ⇌ NADH + H+ + 2-Hydroxymuconate  (system)
   Genes: BP0465 or BP0919

6. 4-Carboxymuconolactone carboxy-lyase, EC 4.1.1.44
   2-Carboxy-2,5-dihydro-5-oxofuran-2-acetate ⇌ CO2 + 2-Oxo-2,3-dihydrofuran-5-acetate  (system)
   Genes: BP0225

7. 4-carboxymethylbut-3-en-4-olide enol-lactonohydrolase, EC 3.1.1.24
   H2O + 2-Oxo-2,3-dihydrofuran-5-acetate ⇌ 3-Oxoadipate  (system)
   Genes: BP0225

8. Succinyl-CoA:3-oxoadipate CoA-transferase, EC 2.8.3.6
   Succinyl-CoA + 3-Oxoadipate ⇌ Succinate + 3-Oxoadipyl-CoA  (system)
   Genes: BP0221 or BP0222 or BP1788 or BP1789

9. 3-hydroxypimeloyl-CoA:NAD+ oxidoreductase, EC 1.1.1.35, 1.1.1.259
   NAD+ + 3-Hydroxypimeloyl-CoA ⇌ NADH + H+ + 3-Oxopimeloyl-CoA  (system)
   Genes: BP0669

10. dicarboxylate 3oxoacyl-coa thiolase (c7:0), EC 2.3.1.16
   CoA + 3-Oxopimeloyl-CoA ⇌ Acetyl-CoA + Glutaryl-CoA  (system)
   Genes: BP2059 or BP0668

11. glutaryl-CoA:(acceptor) 2,3-oxidoreductase (non-decarboxylating), EC 1.3.99.32
   Acceptor + Glutaryl-CoA ⇌ Reduced acceptor + Glutaconyl-1-CoA  (system)
   Genes: BP0634 or BP0625

12. rxn06944, EC 1.3.-.-
   Acceptor + Cyclohexane-1-carboxyl-CoA ⇌ Reduced acceptor + Cyclohex-1-ene-1-carboxyl-CoA  (system)
   Genes: BP1445 or BP0625

13. rxn03879, EC 4.2.1.-
   H2O + Cyclohex-1-ene-1-carboxyl-CoA ⇌ 2-Hydroxycyclohexane-1-carboxyl-CoA  (system)
   Genes: BP3277

14. rxn03864, EC 1.1.1.-
   NAD+ + 2-Hydroxycyclohexane-1-carboxyl-CoA ⇌ NADH + H+ + 2-Ketocyclohexane-1-carboxyl-CoA  (system)
   Genes: BP2441 or BP2554 or BP2854 or BP0772 or BP1128 or BP1785 or BP2841 or BP2094 or BP1672 or BP1668 or BP0859 or BP1923 or BP0229 or BP1163 or BP0464 or BP2454 or BP1222 or BP3244 or BP0219 or BP1645 or BP0466 or BP1132

15. pimeloyl-CoA:NAD+ oxidoreductase, EC 1.3.1.62
   NAD+ + 6-Carboxyhexanoyl-CoA ⇌ NADH + H+ + 6-Carboxyhex-2-enoyl-CoA  (system)
   Genes: BP0652 or BP0653 or BP0420

16. rxn03896, EC 6.2.1.-
   ATP + CoA + Cyclohexane-1-carboxylate ⇌ Diphosphate + AMP + Cyclohexane-1-carboxyl-CoA  (system)
   Genes: BP0532 or BP0624 or BP2870 or BP0778 or BP0329 or BP0930 or BP3246

17. benzoate 1,2-dioxygenase, EC 1.14.12.10
   NADH + Oxygen + H+ + Benzoate ⇌ NAD+ + (1R,6S)-1,6-Dihydroxycyclohexa-2,4-diene-1-carboxylate  (system)
   Genes: BP2091

18. rxn03898, EC 1.14.12.10
   NADPH + Oxygen + H+ + Benzoate ⇌ NADP+ + (1R,6S)-1,6-Dihydroxycyclohexa-2,4-diene-1-carboxylate  (system)
   Genes: BP2091

19. 4-oxalomesaconate keto---enol-isomerase, EC 5.3.2.8
   (1E)-4-Oxobut-1-ene-1,2,4-tricarboxylate ⇌ (1E,3E)-4-Hydroxybuta-1,3-diene-1,2,4-tricarboxylate  (system)
   Genes: BP0922

Genes: BP1186, BP0578, BP0217, BP0465, BP0919, BP0221, BP0222, BP1788, BP1789, BP0225, BP0669, BP0652, BP0653, BP0420, BP0634, BP0625, BP2441, BP2554, BP2854, BP0772, BP1128, BP1785, BP2841, BP2094, BP1672, BP1668, BP0859, BP1923, BP0229, BP1163, BP0464, BP2454, BP1222, BP3244, BP0219, BP1645, BP0466, BP1132, BP2059, BP0668, BP3277, BP1445, BP0532, BP0624, BP2870, BP0778, BP0329, BP0930, BP3246, BP2091, BP0922